Path2Models BMID000000141567: Butanoate metabolism
Organism: Burkholderia xenovorans (strain LB400)
36 reactions and 161 genes.
The model assigns no subsystems; reactions are grouped by the KEGG pathway of their KEGG reaction, so a group may be only a fragment of its pathway. Arrows are two-way because the pipeline did not curate directions.

1. L-glutamate 1-carboxy-lyase (4-aminobutanoate-forming), EC 4.1.1.15, 4.1.1.19
   H(+) + L-glutamate <=> CO(2) + 4-aminobutanoate  (intracellular)
   Genes: Bxe_A3826 or Bxe_C0551 or MetaCyc_GJII_8205_MONOMER or MetaCyc_GJII_644_MONOMER

2. 4-aminobutanoate:2-oxoglutarate aminotransferase, EC 2.6.1.19
   4-oxobutanoate + L-glutamate <=> 4-aminobutanoate + 2-oxoglutarate  (intracellular)
   Genes: Bxe_B0834 or Bxe_B1978 or MetaCyc_GJII_5666_MONOMER or MetaCyc_GJII_6817_MONOMER

3. 4-aminobutyrate transaminase (pyruvate dependent), EC 2.6.1.-, 2.6.1.96
   4-oxobutanoate + L-alanine zwitterion <=> 4-aminobutanoate + pyruvate  (intracellular)
   Genes: Bxe_B0834 or Bxe_B1978

4. pyruvate:pyruvate acetaldehydetransferase (decarboxylating), EC 2.2.1.6, 4.1.3.18
   H(+) + 2 pyruvate <=> CO(2) + 2-acetyllactate  (intracellular)
   Genes: Bxe_A0051 or Bxe_A3230 or Bxe_A3231 or Bxe_A3298 or Bxe_B1115 or Bxe_C0294 or Bxe_C0664 or Bxe_C1114 or Bxe_C1163 or MetaCyc_GJII_7948_MONOMER or MetaCyc_GJII_8318_MONOMER or MetaCyc_GJII_8766_MONOMER or MetaCyc_GJII_8815_MONOMER or MetaCyc_GJII_6536_MONOMER or MetaCyc_GJII_6960_MONOMER or MetaCyc_GJII_1176_MONOMER or MetaCyc_GJII_1243_MONOMER or MetaCyc_GJII_1244_MONOMER or MetaCyc_GJII_4515_MONOMER

5. (R)-Malate:NAD+ oxidoreductase (decarboxylating), EC 1.1.1.83
   (R)-malate(2-) + NAD(+) <=> NADH(2-) + CO(2) + pyruvate  (intracellular)
   Genes: Bxe_B1486 or Bxe_B1620 or Bxe_C0769 or Bxe_C1229

6. pyruvate:ferredoxin 2-oxidoreductase (CoA-acetylating), EC 1.2.7.-, 1.2.7.1
   H(+) + CO(2) + reduced ferredoxin + acetyl-CoA(4-) <=> CoA + oxidized ferredoxin + pyruvate  (intracellular)
   Genes: Bxe_A1541 or Bxe_A1542 or Bxe_A1543 or Bxe_A2810 or Bxe_A4472 or Bxe_B0313 or Bxe_B0314 or Bxe_B0315 or Bxe_B0582 or Bxe_C0853 or Bxe_C0854 or Bxe_C0856 or Bxe_C0857 or Bxe_C1063

7. Acetyl-CoA:formate C-acetyltransferase, EC 1.97.1.4, 2.3.1.54
   CoA + pyruvate <=> acetyl-CoA(4-) + formate  (intracellular)
   Genes: Bxe_A1541 or Bxe_A1542 or Bxe_A1543 or Bxe_A2810 or Bxe_A4472 or Bxe_B0313 or Bxe_B0314 or Bxe_B0315 or Bxe_B0582 or Bxe_C0853 or Bxe_C0854 or Bxe_C0856 or Bxe_C0857 or Bxe_C1063

8. Acetyl-CoA:acetyl-CoA C-acetyltransferase, EC 2.3.1.16, 2.3.1.9
   CoA + acetoacetyl-CoA(4-) <=> 2 acetyl-CoA(4-)  (intracellular)
   Genes: Bxe_A2273 or Bxe_A2335 or Bxe_A2342 or Bxe_A2763 or Bxe_A2777 or Bxe_A4255 or Bxe_B0377 or Bxe_B0739 or Bxe_C0281 or Bxe_C0332 or Bxe_C0574 or Bxe_C0915

9. (S)-3-hydroxy-3-methylglutaryl-CoA acetoacetate-lyase (acetyl-CoA-forming), EC 4.1.3.4
   acetoacetate + acetyl-CoA(4-) <=> (3S)-3-hydroxy-3-methylglutaryl-CoA(5-)  (intracellular)
   Genes: Bxe_A2729 or Bxe_A4270 or MetaCyc_GJII_196_MONOMER or MetaCyc_GJII_1754_MONOMER

10. (E)-Glutaconate CoA-transferase, EC 2.8.3.12
   H(+) + 2-hydroxyglutarate(2-) + acetyl-CoA(4-) <=> acetate + 2-Hydroxyglutaryl-CoA  (intracellular)
   Genes: Bxe_B1888 or Bxe_B1889 or Bxe_C1040

11. R03937, EC 4.2.1.-
   4 H(+) + H2O + trans-glutaconyl-CoA <=> 3 H(+) + 2-Hydroxyglutaryl-CoA  (intracellular)
   Genes: Bxe_B2133

12. Butanoyl-CoA:acetate CoA-transferase, EC 2.8.3.8
   acetyl-CoA(4-) + butyrate <=> butanoyl-CoA + acetate  (intracellular)
   Genes: MetaCyc_GJII_8227_MONOMER or MetaCyc_GJII_7007_MONOMER or MetaCyc_GJII_3170_MONOMER

13. Butanoyl-CoA:oxygen 2-oxidoreductase, EC 1.3.3.6, 1.3.8.1, 1.3.8.7, 1.3.99.-, 1.3.99.2, 1.3.99.3
   H(+) + crotonoyl-CoA(4-) + FADH2 <=> H(+) + butanoyl-CoA + FAD  (intracellular)
   Genes: Bxe_A2774 or Bxe_A2526 or Bxe_A2768 or Bxe_A3188 or Bxe_B0278 or Bxe_B2584 or Bxe_B2724 or Bxe_B2741 or Bxe_C0279 or Bxe_C0426 or Bxe_C0602 or Bxe_C0604 or Bxe_C0617 or Bxe_C0655 or Bxe_C0702 or Bxe_C0852

14. butanal:NAD+ oxidoreductase (CoA-acylating), EC 1.2.1.10, 1.2.1.57
   H(+) + NADH(2-) + butanoyl-CoA <=> butanal + CoA + NAD(+)  (intracellular)
   Genes: Bxe_A1151 or Bxe_A3547 or Bxe_B2326 or Bxe_C1188

15. R03544, EC 1.1.1.-
   H(+) + NADH(2-) + butanal <=> butan-1-ol + NAD(+)  (intracellular)
   Genes: Bxe_A0271 or Bxe_A1316 or Bxe_B0506 or Bxe_B0978

16. R03545, EC 1.1.1.-
   H(+) + butanal + NADPH <=> butan-1-ol + NADP(+)  (intracellular)
   Genes: Bxe_A0271 or Bxe_A1316 or Bxe_B0506 or Bxe_B0978

17. Succinate-semialdehyde:NADP+ oxidoreductase, EC 1.2.1.16, 1.2.1.79
   2 H(+) + succinate(2-) + NADPH <=> 4-oxobutanoate + H2O + NADP(+)  (intracellular)
   Genes: Bxe_A2060 or Bxe_B0833 or Bxe_B1485 or Bxe_B1976 or Bxe_B2363 or Bxe_B2498 or Bxe_C0300 or Bxe_C0523 or Bxe_C0666 or Bxe_C0768 or MetaCyc_GJII_7715_MONOMER or MetaCyc_GJII_7954_MONOMER or MetaCyc_GJII_8177_MONOMER or MetaCyc_GJII_8320_MONOMER or MetaCyc_GJII_8371_MONOMER or MetaCyc_GJII_5146_MONOMER or MetaCyc_GJII_5281_MONOMER or MetaCyc_GJII_5668_MONOMER or MetaCyc_GJII_6166_MONOMER or MetaCyc_GJII_6818_MONOMER

18. (S)-3-Hydroxybutanoyl-CoA:NADP+ oxidoreductase, EC 1.1.1.157, 1.1.1.35
   H(+) + acetoacetyl-CoA(4-) + NADPH <=> (S)-3-hydroxybutanoyl-CoA(4-) + NADP(+)  (intracellular)
   Genes: Bxe_A3184 or Bxe_B0376 or Bxe_B0826 or Bxe_B2944 or Bxe_C0277 or Bxe_C0331 or Bxe_C0596 or Bxe_C0888 or Bxe_C1031 or Bxe_A1391 or Bxe_A2274 or Bxe_A4037 or Bxe_C0280

19. (S)-3-Hydroxybutanoyl-CoA:NAD+ oxidoreductase, EC 1.1.1.157, 1.1.1.211, 1.1.1.35
   H(+) + NADH(2-) + acetoacetyl-CoA(4-) <=> (S)-3-hydroxybutanoyl-CoA(4-) + NAD(+)  (intracellular)
   Genes: Bxe_A1391 or Bxe_A2274 or Bxe_A4037 or Bxe_C0280 or Bxe_A3184 or Bxe_B0376 or Bxe_B0826 or Bxe_B2944 or Bxe_C0277 or Bxe_C0331 or Bxe_C0596 or Bxe_C0888 or Bxe_C1031

20. (S)-3-Hydroxybutanoyl-CoA hydro-lyase, EC 4.2.1.-, 4.2.1.116, 4.2.1.17, 4.2.1.55
   H2O + crotonoyl-CoA(4-) <=> (S)-3-hydroxybutanoyl-CoA(4-)  (intracellular)
   Genes: Bxe_A0471 or Bxe_A3896 or Bxe_A4233 or Bxe_C0280 or MetaCyc_GJII_7941_MONOMER or MetaCyc_GJII_7975_MONOMER or MetaCyc_GJII_8439_MONOMER or MetaCyc_GJII_8576_MONOMER or MetaCyc_GJII_5740_MONOMER or MetaCyc_GJII_5747_MONOMER or MetaCyc_GJII_5755_MONOMER or MetaCyc_GJII_1741_MONOMER or MetaCyc_GJII_2455_MONOMER

21. (S)-3-Hydroxybutanoyl-CoA 3-epimerase, EC 5.1.2.3
   (R)-3-hydroxybutanoyl-CoA(4-) <=> (S)-3-hydroxybutanoyl-CoA(4-)  (intracellular)
   Genes: Bxe_C0280

22. (R)-3-Hydroxybutanoate:NAD+ oxidoreductase, EC 1.1.1.30
   (R)-3-hydroxybutanoate + NAD(+) <=> H(+) + NADH(2-) + acetoacetate  (intracellular)
   Genes: Bxe_A3156 or Bxe_B0969 or MetaCyc_GJII_6682_MONOMER or MetaCyc_GJII_1324_MONOMER

23. succinyl-CoA:acetoacetate CoA-transferase, EC 2.8.3.5
   acetoacetate + succinyl-CoA(5-) <=> acetoacetyl-CoA(4-) + succinate(2-)  (intracellular)
   Genes: Bxe_A1366 or Bxe_A1367 or Bxe_C0572 or Bxe_C0573

24. (R)-3-Hydroxybutanoyl-CoA:NADP+ oxidoreductase, EC 1.1.1.36
   H(+) + acetoacetyl-CoA(4-) + NADPH <=> (R)-3-hydroxybutanoyl-CoA(4-) + NADP(+)  (intracellular)
   Genes: Bxe_A2341 or Bxe_B0354

25. R04254, EC 2.3.1.-
   CoA + poly(3-hydroxybutyrate) <=> (R)-3-hydroxybutanoyl-CoA(4-)  (intracellular)
   Genes: Bxe_A2343 or Bxe_B0358

26. (3R)-3-Hydroxybutanoyl-CoA hydro-lyase, EC 1.1.1.36, 4.2.1.55
   H2O + crotonoyl-CoA(4-) <=> (R)-3-hydroxybutanoyl-CoA(4-)  (intracellular)
   Genes: MetaCyc_GJII_8508_MONOMER

27. butanoyl-CoA:NADP+ 2,3-oxidoreductase, EC 1.3.1.86
   H(+) + crotonoyl-CoA(4-) + NADPH <=> butanoyl-CoA + NADP(+)  (intracellular)
   Genes: MetaCyc_GJII_6567_MONOMER

28. Butanoyl-CoA:(acceptor) 2,3-oxidoreductase, EC 1.3.1.44, 1.3.8.1, 1.3.99.2
   H(+) + NADH(2-) + crotonoyl-CoA(4-) <=> butanoyl-CoA + NAD(+)  (intracellular)
   Genes: Bxe_A2526 or Bxe_A2768 or Bxe_A2774 or Bxe_A3188 or Bxe_B0278 or Bxe_B2584 or Bxe_B2724 or Bxe_B2741 or Bxe_C0279 or Bxe_C0426 or Bxe_C0602 or Bxe_C0604 or Bxe_C0617 or Bxe_C0655 or Bxe_C0702 or Bxe_C0852

29. butanoyl-CoA:phosphate butanoyltransferase, EC 2.3.1.19
   CoA + butanoyl phosphate(2-) <=> butanoyl-CoA + phosphate  (intracellular)
   Genes: MetaCyc_GJII_7294_MONOMER

30. Succinate-semialdehyde:NAD+ oxidoreductase, EC 1.2.1.16, 1.2.1.24
   2 H(+) + NADH(2-) + succinate(2-) <=> 4-oxobutanoate + H2O + NAD(+)  (intracellular)
   Genes: Bxe_A2060 or Bxe_B0833 or Bxe_B1485 or Bxe_B1976 or Bxe_B2363 or Bxe_B2498 or Bxe_C0300 or Bxe_C0523 or Bxe_C0666 or Bxe_C0768

31. Succinate:ubiquinone oxidoreductase, EC 1.3.5.1
   succinate(2-) + Ubiquinone <=> Ubiquinol + fumarate(2-)  (intracellular)
   Genes: Bxe_B2892 or Bxe_B2893 or Bxe_B2894 or Bxe_B2895

32. Maleate cis-trans-isomerase, EC 5.2.1.1
   fumarate(2-) <=> maleate(2-)  (intracellular)
   Genes: Bxe_C0068 or Bxe_C0214

33. Glutaconyl-1-CoA carboxy-lyase, EC 1.3.8.6, 4.1.1.70
   H(+) + trans-glutaconyl-CoA <=> CO(2) + crotonoyl-CoA(4-)  (intracellular)
   Genes: MetaCyc_GJII_565_MONOMER

34. (R)-3-((R)-3-Hydroxybutanoyloxy)-butanoate hydroxybutanoylhydrolase, EC 3.1.1.22
   H2O + (R)-3-[(R)-3-hydroxybutanoyloxy]butanoate <=> H(+) + 2 (R)-3-hydroxybutanoate  (intracellular)
   Genes: Bxe_B2223

35. R05118, EC 3.1.1.75
   (R)-3-[(R)-3-hydroxybutanoyloxy]butanoate + Poly[(R)-3-hydroxybutanoate]x <=> H2O + poly(3-hydroxybutyrate)  (intracellular)
   Genes: Bxe_A3308

36. ATP:butanoate 1-phosphotransferase, EC 2.7.2.7
   ATP + butyrate <=> butanoyl phosphate(2-) + ADP  (intracellular)

Genes: Bxe_A2774, Bxe_A2526, Bxe_A2768, Bxe_A3188, Bxe_B0278, Bxe_B2584, Bxe_B2724, Bxe_B2741, Bxe_C0279, Bxe_C0426, Bxe_C0602, Bxe_C0604, Bxe_C0617, Bxe_C0655, Bxe_C0702, Bxe_C0852, Bxe_A1391, Bxe_A2274, Bxe_A4037, Bxe_C0280, Bxe_A3184, Bxe_B0376, Bxe_B0826, Bxe_B2944, Bxe_C0277, Bxe_C0331, Bxe_C0596, Bxe_C0888, Bxe_C1031, Bxe_A0471, Bxe_A3896, Bxe_A4233, MetaCyc_GJII_7941_MONOMER, MetaCyc_GJII_7975_MONOMER, MetaCyc_GJII_8439_MONOMER, MetaCyc_GJII_8576_MONOMER, MetaCyc_GJII_5740_MONOMER, MetaCyc_GJII_5747_MONOMER, MetaCyc_GJII_5755_MONOMER, MetaCyc_GJII_1741_MONOMER, MetaCyc_GJII_2455_MONOMER, Bxe_A2273, Bxe_A2335, Bxe_A2342, Bxe_A2763, Bxe_A2777, Bxe_A4255, Bxe_B0377, Bxe_B0739, Bxe_C0281, Bxe_C0332, Bxe_C0574, Bxe_C0915, Bxe_A2729, Bxe_A4270, MetaCyc_GJII_196_MONOMER, MetaCyc_GJII_1754_MONOMER, Bxe_A3156, Bxe_B0969, MetaCyc_GJII_6682_MONOMER, MetaCyc_GJII_1324_MONOMER, Bxe_A1366, Bxe_A1367, Bxe_C0572, Bxe_C0573, Bxe_A2060, Bxe_B0833, Bxe_B1485, Bxe_B1976, Bxe_B2363, Bxe_B2498, Bxe_C0300, Bxe_C0523, Bxe_C0666, Bxe_C0768, MetaCyc_GJII_7715_MONOMER, MetaCyc_GJII_7954_MONOMER, MetaCyc_GJII_8177_MONOMER, MetaCyc_GJII_8320_MONOMER, MetaCyc_GJII_8371_MONOMER, MetaCyc_GJII_5146_MONOMER, MetaCyc_GJII_5281_MONOMER, MetaCyc_GJII_5668_MONOMER, MetaCyc_GJII_6166_MONOMER, MetaCyc_GJII_6818_MONOMER, Bxe_B0834, Bxe_B1978, MetaCyc_GJII_5666_MONOMER, MetaCyc_GJII_6817_MONOMER, Bxe_A3826, Bxe_C0551, MetaCyc_GJII_8205_MONOMER, MetaCyc_GJII_644_MONOMER, Bxe_A0051, Bxe_A3230, Bxe_A3231, Bxe_A3298, Bxe_B1115, Bxe_C0294, Bxe_C0664, Bxe_C1114, Bxe_C1163, MetaCyc_GJII_7948_MONOMER, MetaCyc_GJII_8318_MONOMER, MetaCyc_GJII_8766_MONOMER, MetaCyc_GJII_8815_MONOMER, MetaCyc_GJII_6536_MONOMER, MetaCyc_GJII_6960_MONOMER, MetaCyc_GJII_1176_MONOMER, MetaCyc_GJII_1243_MONOMER, MetaCyc_GJII_1244_MONOMER, MetaCyc_GJII_4515_MONOMER, Bxe_A2341, Bxe_B0354, Bxe_B2223, Bxe_A2343, Bxe_B0358, Bxe_A3308, Bxe_A1151, Bxe_A3547, Bxe_B2326, Bxe_C1188, Bxe_A0271, Bxe_A1316, Bxe_B0506, Bxe_B0978, Bxe_B1486, Bxe_B1620, Bxe_C0769, Bxe_C1229, Bxe_C0068, Bxe_C0214, Bxe_B2133, Bxe_B1888, Bxe_B1889, Bxe_C1040, Bxe_A1541, Bxe_A1542, Bxe_A1543, Bxe_A2810, Bxe_A4472, Bxe_B0313, Bxe_B0314, Bxe_B0315, Bxe_B0582, Bxe_C0853, Bxe_C0854, Bxe_C0856, Bxe_C0857, Bxe_C1063, Bxe_B2892, Bxe_B2893, Bxe_B2894, Bxe_B2895, MetaCyc_GJII_7294_MONOMER, MetaCyc_GJII_565_MONOMER, MetaCyc_GJII_8508_MONOMER, MetaCyc_GJII_6567_MONOMER, MetaCyc_GJII_8227_MONOMER, MetaCyc_GJII_7007_MONOMER, MetaCyc_GJII_3170_MONOMER